Folate Metabolism in Hydrogenovibrio halophilus DSM 12350
Subsystem of EMBL GEMs Hydrogenovibrio halophilus DSM 12350, a genome-scale metabolic model of Hydrogenovibrio halophilus DSM 12350. It holds 9 reactions and 7 genes.
The model file names no subsystems; reactions are grouped by the subsystem or pathway that their identifiers have in BiGG, VMH, KEGG or MetaCyc, so a group may be only a fragment of its pathway.

- 7,8-Dihydrofolate + NADP+ <=> NADPH + Folate in the cytosol. Dihydrofolate reductase, encoded by WP_038070939.1.
- Glycolaldehyde + H2O + NAD+ => Glycolate + 2 H+ + NADH in the cytosol. Glycolaldehyde dehydrogenase (EC 1.2.1.21), no gene assigned.
- 5,10-Methylenetetrahydrofolate + NADP+ <=> 5,10-Methenyltetrahydrofolate + NADPH in the cytosol. Methylenetetrahydrofolate dehydrogenase (NADP) (EC 1.5.1.5), encoded by WP_024850764.1.
- H2O + 5,10-Methenyltetrahydrofolate <=> 10-Formyltetrahydrofolate + H+ in the cytosol. Methenyltetrahydrofolate cyclohydrolase (EC 3.5.4.9), encoded by WP_024850764.1 or WP_024851963.1.
- 10-Formyltetrahydrofolate + H2O => Formate + H+ + 5,6,7,8-Tetrahydrofolate in the cytosol. Formyltetrahydrofolate deformylase (EC 3.5.1.10), encoded by WP_024852070.1.
- ATP + Formate + 5,6,7,8-Tetrahydrofolate => 10-Formyltetrahydrofolate + ADP + Phosphate in the cytosol. Formate-tetrahydrofolate ligase (EC 6.3.4.3), encoded by WP_024851963.1.
- H2O + 5,10-Methenyltetrahydrofolate => 5-Formyltetrahydrofolate + H+ in the cytosol. Tetrahydrofolate aminomethyltransferase (EC 2.1.2.10), encoded by WP_024851339.1.
- 5-Formyltetrahydrofolate + H+ => H2O + 5,10-Methenyltetrahydrofolate in the cytosol. Aminomethyltransferase (EC 2.1.2.10), encoded by WP_024850750.1.
- 2 H+ + 5,10-Methylenetetrahydrofolate + NADPH => 5-Methyltetrahydrofolate + NADP+ in the cytosol. 5 10 methylenetetrahydrofolatereductase  NADPH (EC 1.5.1.20), encoded by WP_024850437.1.

Genes: WP_038070939.1, WP_024850750.1, WP_024852070.1, WP_024851963.1, WP_024850764.1, WP_024850437.1, WP_024851339.1